One subsystem of MAG9 (Sahak212/metabolic_models), a genome-scale metabolic model of an organism or community that the file does not name: 16 reactions and 3 genes.

- ATP + 2'-Deoxy-5-hydroxymethylcytidine-5'-diphosphate <-> ADP + 2'-Deoxy-5-hydroxymethylcytidine-5'-triphosphate in the cytosol. ATP:2'-deoxy-5-hydroxymethylcytidine-5'-diphosphate phosphotransferase (EC 2.7.4.6), encoded by contig_64_pilon_pilon_264803_264357.
- ATP + UDP <-> ADP + UTP in the cytosol. ATP:UDP phosphotransferase (EC 2.7.4.6), encoded by contig_64_pilon_pilon_264803_264357.
- ATP + GDP <-> ADP + GTP in the cytosol. ATP:GDP phosphotransferase (EC 2.7.4.6), encoded by contig_64_pilon_pilon_264803_264357.
- ATP + NDP <-> ADP + NTP in the cytosol. ATP:nucleoside-diphosphate phosphotransferase (EC 2.7.4.6), encoded by contig_64_pilon_pilon_264803_264357.
- ATP + GTP -> 2 H+ + AMP + Guanosine 5'-triphosphate,3'-diphosphate in the cytosol. ATP:GTP 3'-diphosphotransferase (EC 2.7.6.5), encoded by contig_201_pilon_pilon_467872_469962.
- H2O + Guanosine 5'-triphosphate,3'-diphosphate -> Phosphate + H+ + Guanosine 3',5'-bis(diphosphate) in the cytosol. Guanosine 3'-diphosphate 5'-triphosphate 5'-phosphohydrolase (EC 3.6.1.11), encoded by contig_201_pilon_pilon_830902_830132.
- H2O + Guanosine 3',5'-bis(diphosphate) -> PPi + GDP in the cytosol. guanosine-3',5'-bis(diphosphate) 3'-diphosphohydrolase (EC 3.1.7.2), encoded by contig_201_pilon_pilon_467872_469962.
- ATP + CDP <-> ADP + CTP in the cytosol. ATP:CDP phosphotransferase (EC 2.7.4.6), encoded by contig_64_pilon_pilon_264803_264357.
- ATP + IDP <-> ADP + ITP in the cytosol. ATP:IDP phosphotransferase (EC 2.7.4.6), encoded by contig_64_pilon_pilon_264803_264357.
- ATP + dADP <-> ADP + dATP in the cytosol. ATP:dADP phosphotransferase (EC 2.7.4.6), encoded by contig_64_pilon_pilon_264803_264357.
- ATP + dGDP <-> ADP + dGTP in the cytosol. ATP:dGDP phosphotransferase (EC 2.7.4.6), encoded by contig_64_pilon_pilon_264803_264357.
- ATP + dTDP <-> ADP + TTP in the cytosol. ATP:dTDP phosphotransferase (EC 2.7.4.6), encoded by contig_64_pilon_pilon_264803_264357.
- ATP + dCDP <-> ADP + dCTP in the cytosol. ATP:dCDP phosphotransferase (EC 2.7.4.6), encoded by contig_64_pilon_pilon_264803_264357.
- ATP + dUDP <-> ADP + dUTP in the cytosol. ATP:dUDP phosphotransferase (EC 2.7.4.6), encoded by contig_64_pilon_pilon_264803_264357.
- ATP + dIDP <-> ADP + dITP in the cytosol. ATP:dIDP phosphotransferase (EC 2.7.4.6), encoded by contig_64_pilon_pilon_264803_264357.
- ATP + GDP -> 2 H+ + AMP + Guanosine 3',5'-bis(diphosphate) in the cytosol. GDP diphosphokinase (EC 2.7.6.5), encoded by contig_201_pilon_pilon_467872_469962.

Subsystem: ppGpp biosynthesis